Retinol metabolism in Lactiplantibacillus plantarum
Subsystem of Lactobacillus plantarum strain P26 (Tjmoutinho/Lactobacillus), a genome-scale metabolic model of Lactiplantibacillus plantarum. It holds 4 reactions and 6 genes.
The model file names no subsystems; reactions are grouped by the subsystem or pathway that their identifiers have in BiGG, VMH, KEGG or MetaCyc, so a group may be only a fragment of its pathway.

1. Palmitoyl-CoA:retinol O-acyltransferase, EC 2.3.1.76
   Palmitoyl-CoA + Retinol ⇌ CoA + Retinol palmitate  (cytosol)
   Genes: 1590_._330_._peg_._1772

2. Acyl-CoA:retinol O-acyltransferase, EC 2.3.1.76
   Retinol + Acyl-CoA ⇌ CoA + H+ + Retinyl ester  (cytosol)
   Genes: 1590_._330_._peg_._1772

3. Retinol:NAD+ oxidoreductase, EC 1.1.1.1, 1.1.1.105
   NAD + Retinol ⇌ NADH + H+ + Retinal  (cytosol)
   Genes: 1590_._330_._peg_._1907 or 1590_._330_._peg_._2521 or 1590_._330_._peg_._2535 or 1590_._330_._peg_._267 or 1590_._330_._peg_._463

4. Palmitoyl-CoA:retinol O-acyltransferase, EC 2.3.1.76
   Palmitoyl-CoA + 11-cis-Retinol ⇌ CoA + 11-cis-Retinyl palmitate  (cytosol)
   Genes: 1590_._330_._peg_._1772

Genes: 1590_._330_._peg_._1772, 1590_._330_._peg_._1907, 1590_._330_._peg_._2521, 1590_._330_._peg_._2535, 1590_._330_._peg_._267, 1590_._330_._peg_._463